One subsystem of 445970.5 (emmamglass/ProbioticsAndWomensHealth), a genome-scale metabolic model of Alistipes putredinis DSM 17216: 6 reactions and 8 genes.
The model file names no subsystems; reactions are grouped by the subsystem or pathway that their identifiers have in BiGG, VMH, KEGG or MetaCyc, so a group may be only a fragment of its pathway.
Gene identifiers with a prefix, such as dgi:Desgi_0792, appear to be sequence matches in KEGG and can belong to other species.

1. Formate dehydrogenase (NADP+), EC 1.17.1.10, 1.2.1.43
   Formate + NADP -> NADPH + CO2  (cytosol)
   Genes: dgi:Desgi_0792 or dol:Dole_2825

2. 5,10-methylenetetrahydromethanopterin:glycine hydroxymethyltransferase, EC 2.1.2.-, 2.1.2.1
   H4MPT + L-Serine <-> 5,10-Methylenetetrahydromethanopterin + H2O + Glycine  (cytosol)
   Genes: afd:Alfi_3069

3. Fructose-Bisphosphate Aldolase, Putative, EC 4.1.2.13
   Glycerone-phosphate + Glyceraldehyde3-phosphate <-> D-fructose-1,6-bisphosphate  (cytosol)
   Genes: afd:Alfi_1175

4. Fructose-1,6-Bisphosphatase, Putative / D-Fructose-1,6-Bisphosphate 1-Phosphohydrolase, Putative / Fbpase, Putative, EC 3.1.3.11
   D-fructose-1,6-bisphosphate + H2O <-> Phosphate + D-fructose-6-phosphate  (cytosol)
   Genes: carg:RSJ17_20100

5. Phosphofructokinase, EC 2.7.1.11
   ATP + D-fructose-6-phosphate <-> ADP + H+ + D-fructose-1,6-bisphosphate  (cytosol)
   Genes: ada:A5CPEGH6_20180 or ada:A5CPEGH6_16840

6. Coenzyme B:coenzyme M:methanophenazine oxidoreductase, EC 1.8.98.1
   CoM-S-S-CoB + Dihydromethanophenazine <-> HTP + Methanophenazine + CoM  (cytosol)
   Genes: dti:Desti_0745

Subsystem: Methane metabolism